# Starch and sucrose metabolism - Borrelia afzelii (Maryland)
KEGG pathway bafz00500
Organism: Borrelia afzelii (Maryland) (Prokaryotes > Bacteria > Spirochaetota > Borreliella)
Derived from the reference map by orthology, which does not show that the pathway is active here.
Class: Metabolism > Carbohydrate metabolism

## Reactions
D-Glucose 1-phosphate => UDP-glucose. UTP + D-Glucose 1-phosphate <=> Diphosphate + UDP-glucose (R00289, EC 2.7.7.9). Catalysed by UTP--glucose-1-phosphate uridylyltransferase: gtaB (BafPKo_0206), BafPKo_0003.
Starch => D-Glucose 1-phosphate. Starch + Orthophosphate <=> Amylose + D-Glucose 1-phosphate (R02111, EC 2.4.1.1). Catalysed by 4-alpha-glucanotransferase: malQ (BafPKo_0163).
D-Glucose 1-phosphate <=> D-Glucose 6-phosphate (R08639, EC 5.4.2.2). Catalysed by phosphoglucomutase: BafPKo_0004.
D-Glucose 6-phosphate <=> D-Fructose 6-phosphate (R00771, EC 5.3.1.9). Catalysed by glucose-6-phosphate isomerase: BafPKo_0754.
alpha,alpha-Trehalose => alpha,alpha'-Trehalose 6-phosphate. alpha,alpha-Trehalose + Protein N(pi)-phospho-L-histidine <=> alpha,alpha'-Trehalose 6-phosphate + Protein histidine (R02780, EC 2.7.1.201). Catalysed by sugar PTS system EIIA component: crr (BafPKo_0574).
Cellobiose => 6-Phospho-beta-D-glucosyl-(1,4)-D-glucose. Protein N(pi)-phospho-L-histidine + Cellobiose <=> Protein histidine + 6-Phospho-beta-D-glucosyl-(1,4)-D-glucose (R11172, EC 2.7.1.205). Catalysed by cellobiose PTS system EIIA component: BafPKo_B0005; cellobiose PTS system EIIB component: BafPKo_B0006; cellobiose PTS system EIIC component: celB (BafPKo_B0004).
Maltose => Maltose 6'-phosphate. Protein N(pi)-phospho-L-histidine + Maltose <=> Protein histidine + Maltose 6'-phosphate (R04111, EC 2.7.1.208). Catalysed by sugar PTS system EIIA component: crr; maltose/glucose PTS system EIICB component: BafPKo_0669, BafPKo_0114, BafPKo_B0027.
Maltose => D-Glucose + Amylose. Amylose + n D-Glucose <=> n Maltose (R05196, EC 2.4.1.25). Catalysed by 4-alpha-glucanotransferase: malQ.
